SRR9222366.asm1 (Gibbons-Lab/2021_microbiome_course_data): Vitamin B12 and protoheme metabolism
Organism: an organism or community that the file does not name
3 reactions and 4 genes.
The model file names no subsystems; reactions are grouped by the subsystem or pathway that their identifiers have in BiGG, VMH, KEGG or MetaCyc, so a group may be only a fragment of its pathway.

reaction | equation | compartment | EC | gene rule | PMID
GDOCBIK | Adenosyl cobinamide + GTP <-> Adenosyl cobinamide phosphate + GDP + H+ | cytosol | - | k79_5254_3 or k79_6998_2 | -
SAMU3 | S-Adenosyl-L-methionine + 7 H+ + Uroporphyrinogen III -> S-Adenosyl-L-homocysteine + Precorrin-1 | cytosol | - | k79_6998_22 or k79_6998_26 | -
ALMPC | S-Adenosyl-L-methionine + Precorrin-1 -> S-Adenosyl-L-homocysteine + Dihydrosirohydrochlorin + 8 H+ | cytosol | - | k79_6998_22 | -